A KEGG organism pathway
Organism: Burkholderia mallei NCTC 10229 (Prokaryotes > Bacteria > Betaproteobacteria > Burkholderia)
Genes are placed on KEGG's reference pathway by orthology. The organism may not use every step.

Reactions
1-Hydroxymethylnaphthalene => 1-Naphthaldehyde. 1-Hydroxymethylnaphthalene + NAD+ <=> 1-Naphthaldehyde + NADH + H+ (R06917, EC 1.1.1.1). Catalysed by S-(hydroxymethyl)glutathione dehydrogenase / alcohol dehydrogenase: BMA10229_A2456.
(2-Naphthyl)methanol => 2-Naphthaldehyde. (2-Naphthyl)methanol + NAD+ <=> 2-Naphthaldehyde + NADH + H+ (R06927, EC 1.1.1.1). Catalysed by S-(hydroxymethyl)glutathione dehydrogenase / alcohol dehydrogenase: BMA10229_A2456.

Name of this pathway: Naphthalene degradation - Burkholderia mallei NCTC 10229
KEGG pathway bml00626
Class: Metabolism > Xenobiotics biodegradation and metabolism
